Pathway: Carbon fixation in photosynthetic organisms - Candidatus Portiera aleyrodidarum AD-CAI
KEGG pathway plc00710
Organism: Candidatus Portiera aleyrodidarum AD-CAI (Prokaryotes > Bacteria > other Gammaproteobacteria > Portiera)
The steps and any description are KEGG's general ones. This genome's genes are matched to them by orthology.
Class: Metabolism > Energy metabolism

[Reactions]
  D-Fructose 6-phosphate + D-Glyceraldehyde 3-phosphate <=> D-Erythrose 4-phosphate + D-Xylulose 5-phosphate (R01067, EC 2.2.1.1). Catalysed by transketolase: tktA (PAD_226).
  Sedoheptulose 7-phosphate + D-Glyceraldehyde 3-phosphate <=> D-Ribose 5-phosphate + D-Xylulose 5-phosphate (R01641, EC 2.2.1.1). Catalysed by transketolase: tktA.
